Lactobacillus acetotolerans strain UBA1029 (Tjmoutinho/Lactobacillus): Nicotinate and nicotinamide metabolism
Organism: Lactobacillus acetotolerans
7 reactions and 6 genes.
The model file names no subsystems; reactions are grouped by the subsystem or pathway that their identifiers have in BiGG, VMH, KEGG or MetaCyc, so a group may be only a fragment of its pathway.

reaction | equation | compartment | EC | gene rule | PMID
rxn01671_c: ATP:N-ribosylnicotinamide 5'-phosphotransferase | ATP + N-Ribosylnicotinamide ⇌ ADP + H+ + Nicotinamide ribonucleotide | cytosol | 2.7.1.22 | 1600_._10_._peg_._959 | -
rxn00105_c: ATP:nicotinamide-nucleotide adenylyltransferase | ATP + Nicotinamide ribonucleotide ⇌ NAD + PPi | cytosol | 2.7.7.1, 2.7.7.18 | 1600_._10_._peg_._527 | -
rxn00077_c: ATP:NAD+ 2'-phosphotransferase | ATP + NAD ⇌ NADP + ADP + H+ | cytosol | 2.7.1.23 | 1600_._10_._peg_._406 | -
rxn02402_c: Nicotinate-nucleotide:pyrophosphate phosphoribosyltransferase (carboxylating) | H+ + PRPP + Quinolinate → CO2 + PPi + Nicotinate ribonucleotide | cytosol | 2.4.2.19 | 1600_._10_._peg_._417 | -
rxn02155_c: ATP:nicotinamide-nucleotide adenylyltransferase | ATP + Nicotinate ribonucleotide ⇌ PPi + Deamido-NAD | cytosol | 2.7.7.1, 2.7.7.18 | 1600_._10_._peg_._527 or 1600_._10_._peg_._527 | -
rxn00138_c: deamido-NAD+:ammonia ligase (AMP-forming) | ATP + NH3 + Deamido-NAD → NAD + PPi + AMP + 2 H+ | cytosol | 6.3.1.5, 6.3.5.1 | 1600_._10_._peg_._1065 | -
rxn01265_c: Nicotinate D-ribonucleotide:diphosphate phosphoribosyltransferase | PPi + Nicotinate ribonucleotide ⇌ PRPP + Niacin | cytosol | 2.4.2.11 | 1600_._10_._peg_._1067 | -

Genes: 1600_._10_._peg_._417, 1600_._10_._peg_._527, 1600_._10_._peg_._1067, 1600_._10_._peg_._959, 1600_._10_._peg_._406, 1600_._10_._peg_._1065